P3_A3 (Mvgnu/glyclact): Aromatic Compounds Degradation, B Ketoadipate pathway
Organism: an organism or community that the file does not name
6 reactions and 2 genes.
The model file names no subsystems; reactions are grouped by the subsystem or pathway that their identifiers have in BiGG, VMH, KEGG or MetaCyc, so a group may be only a fragment of its pathway.

1. Dehydroshikimate dehydratase, EC 4.2.1.118
   3-Dehydroshikimate -> 3,4-Dihydroxybenzoate + H2O  (cytosol)

2. Protocatechuate 3 4 dioxygenase, EC 1.13.11.3
   3,4-Dihydroxybenzoate + O2 -> Cis,cis-Butadiene-1,2,4-tricarboxylate + 2 H+  (cytosol)

3. 3 carboxy cis cis muconate cycloisomerase, EC 5.5.1.2
   Cis,cis-Butadiene-1,2,4-tricarboxylate + H+ -> 4-Carboxymuconolactone  (cytosol)

4. Muconate cycloisomerase, EC 5.5.1.1
   Cis,cis-Muconate + H+ <-> Mucolactone  (cytosol)
   Genes: AGLDBDBL_01552

5. 3-oxoadipate enol-lactone hydrolase, EC 3.1.1.24
   5-Oxo-4,5-dihydrofuran-2-acetate + H2O -> 3-Oxoadipate + H+  (cytosol)
   Genes: AGLDBDBL_02165

6. 3-oxoadipate CoA-transferase, EC 2.8.3.6
   3-Oxoadipate + Succinyl-CoA -> 3-Oxoadipyl-CoA + Succinate  (cytosol)